Transport reactions in Homo sapiens (part 13 of 25)
Subsystem of ecModel_batch (SysBioChalmers/EnzymeConstrained_humanModels), a genome-scale metabolic model of Homo sapiens. It holds 5659 reactions and 572 genes.

- EPA + H+ + NADPH + O2 → pmet_HMR_2585 in the cytosol. (arm), encoded by PTGS2 or PTGS1.
- 5.2659e-08 prot_P35354 [extracellular] + pmet_HMR_2585 [cytosol] → (18R)-HEPE [cytosol] + H2O [cytosol] + NADP+ [cytosol]. (No1), encoded by PTGS2.
- (18R)-HEPE [cytosol] + ATP [cytosol] + H2O [cytosol] → ADP [cytosol] + H+ [cytosol] + Pi [cytosol] + (18R)-HEPE [extracellular]. Transport (ATP-Dependent) into Extracellular Space (EC 3.6.3.44), encoded by ABCC1 or ABCC4.
- 5.2659e-08 prot_P23219 [extracellular] + pmet_HMR_2585 [cytosol] → (18R)-HEPE [cytosol] + H2O [cytosol] + NADP+ [cytosol]. (No2), encoded by PTGS1.
- 4.6296e-05 prot_P05413 [extracellular] + pmet_HMR_0360 [extracellular] → EPA [cytosol]. (No2), encoded by FABP3.
- 4.6296e-05 prot_Q6PCB7 [extracellular] + pmet_HMR_0360 [extracellular] → EPA [cytosol]. (No3), encoded by SLC27A1.
- 4.6296e-05 prot_P16671 [extracellular] + pmet_HMR_0360 [extracellular] → EPA [cytosol]. (No4), encoded by CD36.
- 4.6296e-05 prot_Q5K4L6 [extracellular] + pmet_HMR_0360 [extracellular] → EPA [cytosol]. (No5), encoded by SLC27A3.
- 4.6296e-05 prot_P12104 [extracellular] + pmet_HMR_0360 [extracellular] → EPA [cytosol]. (No6), encoded by FABP2.
- 4.6296e-05 prot_P07148 [extracellular] + pmet_HMR_0360 [extracellular] → EPA [cytosol]. (No7), encoded by FABP1.
- 4.6296e-05 prot_O15540 [extracellular] + pmet_HMR_0360 [extracellular] → EPA [cytosol]. (No8), encoded by FABP7.
- 4.6296e-05 prot_Q01469 [extracellular] + pmet_HMR_0360 [extracellular] → EPA [cytosol]. (No9), encoded by FABP5.
- 4.6296e-05 prot_Q6P1M0 [extracellular] + pmet_HMR_0360 [extracellular] → EPA [cytosol]. (No10), encoded by SLC27A4.
- 4.6296e-05 prot_P51161 [extracellular] + pmet_HMR_0360 [extracellular] → EPA [cytosol]. (No11), encoded by FABP6.
- 4.6296e-05 prot_P15090 [extracellular] + pmet_HMR_0360 [extracellular] → EPA [cytosol]. (No12), encoded by FABP4.
- 4.6296e-05 prot_A6NFH5 [extracellular] + pmet_HMR_0360 [extracellular] → EPA [cytosol]. (No13), encoded by FABP12.
- 4.6296e-05 prot_Q0Z7S8 [extracellular] + pmet_HMR_0360 [extracellular] → EPA [cytosol]. (No14), encoded by FABP9.
- gamma-linolenate → pmet_HMR_0400 in the extracellular. (arm), encoded by SLC27A6 or FABP3 or SLC27A1 or CD36 or SLC27A3 or FABP2 or FABP1 or FABP7 or FABP5 or SLC27A4 or FABP6 or FABP4 or FABP12 or FABP9.
- 4.6296e-05 prot_Q9Y2P4 [extracellular] + pmet_HMR_0400 [extracellular] → gamma-linolenate [cytosol]. (No1), encoded by SLC27A6.
- ATP [cytosol] + gamma-linolenate [cytosol] + H2O [cytosol] → ADP [cytosol] + gamma-linolenate [extracellular] + Pi [cytosol]. HMR_0403, encoded by ABCA1.
- ATP [cytosol] + gamma-linolenate [cytosol] + H2O [cytosol] → ADP [cytosol] + gamma-linolenate [extracellular] + H+ [cytosol] + Pi [cytosol]. ATP-Binding Cassette (ABC) Tcdb:3.A.1.211.1, encoded by ABCA1.
- 4.6296e-05 prot_P05413 [extracellular] + pmet_HMR_0400 [extracellular] → gamma-linolenate [cytosol]. (No2), encoded by FABP3.
- 4.6296e-05 prot_Q6PCB7 [extracellular] + pmet_HMR_0400 [extracellular] → gamma-linolenate [cytosol]. (No3), encoded by SLC27A1.
- 4.6296e-05 prot_P16671 [extracellular] + pmet_HMR_0400 [extracellular] → gamma-linolenate [cytosol]. (No4), encoded by CD36.
- 4.6296e-05 prot_Q5K4L6 [extracellular] + pmet_HMR_0400 [extracellular] → gamma-linolenate [cytosol]. (No5), encoded by SLC27A3.
- 4.6296e-05 prot_P12104 [extracellular] + pmet_HMR_0400 [extracellular] → gamma-linolenate [cytosol]. (No6), encoded by FABP2.
- 4.6296e-05 prot_P07148 [extracellular] + pmet_HMR_0400 [extracellular] → gamma-linolenate [cytosol]. (No7), encoded by FABP1.
- 4.6296e-05 prot_O15540 [extracellular] + pmet_HMR_0400 [extracellular] → gamma-linolenate [cytosol]. (No8), encoded by FABP7.
- 4.6296e-05 prot_Q01469 [extracellular] + pmet_HMR_0400 [extracellular] → gamma-linolenate [cytosol]. (No9), encoded by FABP5.
- 4.6296e-05 prot_Q6P1M0 [extracellular] + pmet_HMR_0400 [extracellular] → gamma-linolenate [cytosol]. (No10), encoded by SLC27A4.
- 4.6296e-05 prot_P51161 [extracellular] + pmet_HMR_0400 [extracellular] → gamma-linolenate [cytosol]. (No11), encoded by FABP6.
- 4.6296e-05 prot_P15090 [extracellular] + pmet_HMR_0400 [extracellular] → gamma-linolenate [cytosol]. (No12), encoded by FABP4.
- 4.6296e-05 prot_A6NFH5 [extracellular] + pmet_HMR_0400 [extracellular] → gamma-linolenate [cytosol]. (No13), encoded by FABP12.
- 4.6296e-05 prot_Q0Z7S8 [extracellular] + pmet_HMR_0400 [extracellular] → gamma-linolenate [cytosol]. (No14), encoded by FABP9.
- henicosanoic acid → pmet_HMR_0308 in the extracellular. (arm), encoded by SLC27A6 or FABP3 or SLC27A1 or CD36 or SLC27A3 or FABP2 or FABP1 or FABP7 or FABP5 or SLC27A4 or FABP6 or FABP4 or FABP12 or FABP9.
- 4.6296e-05 prot_Q9Y2P4 [extracellular] + pmet_HMR_0308 [extracellular] → henicosanoic acid [cytosol]. (No1), encoded by SLC27A6.
- ATP [cytosol] + H2O [cytosol] + henicosanoic acid [cytosol] → ADP [cytosol] + henicosanoic acid [extracellular] + Pi [cytosol]. HMR 0311, encoded by ABCA1.
- 4.6296e-05 prot_P05413 [extracellular] + pmet_HMR_0308 [extracellular] → henicosanoic acid [cytosol]. (No2), encoded by FABP3.
- 4.6296e-05 prot_Q6PCB7 [extracellular] + pmet_HMR_0308 [extracellular] → henicosanoic acid [cytosol]. (No3), encoded by SLC27A1.
- 4.6296e-05 prot_P16671 [extracellular] + pmet_HMR_0308 [extracellular] → henicosanoic acid [cytosol]. (No4), encoded by CD36.
- 4.6296e-05 prot_Q5K4L6 [extracellular] + pmet_HMR_0308 [extracellular] → henicosanoic acid [cytosol]. (No5), encoded by SLC27A3.
- 4.6296e-05 prot_P12104 [extracellular] + pmet_HMR_0308 [extracellular] → henicosanoic acid [cytosol]. (No6), encoded by FABP2.
- 4.6296e-05 prot_P07148 [extracellular] + pmet_HMR_0308 [extracellular] → henicosanoic acid [cytosol]. (No7), encoded by FABP1.
- 4.6296e-05 prot_O15540 [extracellular] + pmet_HMR_0308 [extracellular] → henicosanoic acid [cytosol]. (No8), encoded by FABP7.
- 4.6296e-05 prot_Q01469 [extracellular] + pmet_HMR_0308 [extracellular] → henicosanoic acid [cytosol]. (No9), encoded by FABP5.
- 4.6296e-05 prot_Q6P1M0 [extracellular] + pmet_HMR_0308 [extracellular] → henicosanoic acid [cytosol]. (No10), encoded by SLC27A4.
- 4.6296e-05 prot_P51161 [extracellular] + pmet_HMR_0308 [extracellular] → henicosanoic acid [cytosol]. (No11), encoded by FABP6.
- 4.6296e-05 prot_P15090 [extracellular] + pmet_HMR_0308 [extracellular] → henicosanoic acid [cytosol]. (No12), encoded by FABP4.
- 4.6296e-05 prot_A6NFH5 [extracellular] + pmet_HMR_0308 [extracellular] → henicosanoic acid [cytosol]. (No13), encoded by FABP12.
- 4.6296e-05 prot_Q0Z7S8 [extracellular] + pmet_HMR_0308 [extracellular] → henicosanoic acid [cytosol]. (No14), encoded by FABP9.
- lauric acid → pmet_HMR_0187 in the extracellular. (arm), encoded by SLC27A6 or FABP3 or SLC27A1 or CD36 or SLC27A3 or FABP2 or FABP1 or FABP7 or FABP5 or SLC27A4 or FABP6 or FABP4 or FABP12 or FABP9.
- 4.6296e-05 prot_Q9Y2P4 [extracellular] + pmet_HMR_0187 [extracellular] → lauric acid [cytosol]. (No1), encoded by SLC27A6.
- ATP + H2O + lauric acid → pmet_HMR_0190 in the cytosol. (arm), encoded by CA12 or CA2 or CA9 or CA14 or CA6 or CA1 or NAE1 or CA3 or ABCA1 or AP1G1 or CA4 or CA7 or CA5B or CA5A or CA8 or CA13.
- 6.6138e-11 prot_O43570 [extracellular] + pmet_HMR_0190 [cytosol] → ADP [cytosol] + lauric acid [extracellular] + Pi [cytosol]. (No1), encoded by CA12.
- 6.6138e-11 prot_P00918 [extracellular] + pmet_HMR_0190 [cytosol] → ADP [cytosol] + lauric acid [extracellular] + Pi [cytosol]. (No2), encoded by CA2.
- 6.6138e-11 prot_Q16790 [extracellular] + pmet_HMR_0190 [cytosol] → ADP [cytosol] + lauric acid [extracellular] + Pi [cytosol]. (No3), encoded by CA9.
- 6.6138e-11 prot_Q9ULX7 [extracellular] + pmet_HMR_0190 [cytosol] → ADP [cytosol] + lauric acid [extracellular] + Pi [cytosol]. (No4), encoded by CA14.
- 6.6138e-11 prot_P23280 [extracellular] + pmet_HMR_0190 [cytosol] → ADP [cytosol] + lauric acid [extracellular] + Pi [cytosol]. (No5), encoded by CA6.
- 6.6138e-11 prot_P00915 [extracellular] + pmet_HMR_0190 [cytosol] → ADP [cytosol] + lauric acid [extracellular] + Pi [cytosol]. (No6), encoded by CA1.
- 6.6138e-11 prot_Q13564 [extracellular] + pmet_HMR_0190 [cytosol] → ADP [cytosol] + lauric acid [extracellular] + Pi [cytosol]. (No7), encoded by NAE1.
- 6.6138e-11 prot_P07451 [extracellular] + pmet_HMR_0190 [cytosol] → ADP [cytosol] + lauric acid [extracellular] + Pi [cytosol]. (No8), encoded by CA3.
- 6.6138e-11 prot_O95477 [extracellular] + pmet_HMR_0190 [cytosol] → ADP [cytosol] + lauric acid [extracellular] + Pi [cytosol]. (No9), encoded by ABCA1.
- pmet_HMR_0190 [cytosol] + 6.6138e-11 prot_O43747 [extracellular] → ADP [cytosol] + lauric acid [extracellular] + Pi [cytosol]. (No10), encoded by AP1G1.
- 6.6138e-11 prot_P22748 [extracellular] + pmet_HMR_0190 [cytosol] → ADP [cytosol] + lauric acid [extracellular] + Pi [cytosol]. (No11), encoded by CA4.
- 6.6138e-11 prot_P43166 [extracellular] + pmet_HMR_0190 [cytosol] → ADP [cytosol] + lauric acid [extracellular] + Pi [cytosol]. (No12), encoded by CA7.
- 6.6138e-11 prot_Q9Y2D0 [extracellular] + pmet_HMR_0190 [cytosol] → ADP [cytosol] + lauric acid [extracellular] + Pi [cytosol]. (No13), encoded by CA5B.
- 6.6138e-11 prot_P35218 [extracellular] + pmet_HMR_0190 [cytosol] → ADP [cytosol] + lauric acid [extracellular] + Pi [cytosol]. (No14), encoded by CA5A.
- 6.6138e-11 prot_P35219 [extracellular] + pmet_HMR_0190 [cytosol] → ADP [cytosol] + lauric acid [extracellular] + Pi [cytosol]. (No15), encoded by CA8.
- 6.6138e-11 prot_Q8N1Q1 [extracellular] + pmet_HMR_0190 [cytosol] → ADP [cytosol] + lauric acid [extracellular] + Pi [cytosol]. (No16), encoded by CA13.
- 4.6296e-05 prot_P05413 [extracellular] + pmet_HMR_0187 [extracellular] → lauric acid [cytosol]. (No2), encoded by FABP3.
- 4.6296e-05 prot_Q6PCB7 [extracellular] + pmet_HMR_0187 [extracellular] → lauric acid [cytosol]. (No3), encoded by SLC27A1.
- 4.6296e-05 prot_P16671 [extracellular] + pmet_HMR_0187 [extracellular] → lauric acid [cytosol]. (No4), encoded by CD36.
- 4.6296e-05 prot_Q5K4L6 [extracellular] + pmet_HMR_0187 [extracellular] → lauric acid [cytosol]. (No5), encoded by SLC27A3.
- 4.6296e-05 prot_P12104 [extracellular] + pmet_HMR_0187 [extracellular] → lauric acid [cytosol]. (No6), encoded by FABP2.
- 4.6296e-05 prot_P07148 [extracellular] + pmet_HMR_0187 [extracellular] → lauric acid [cytosol]. (No7), encoded by FABP1.
- 4.6296e-05 prot_O15540 [extracellular] + pmet_HMR_0187 [extracellular] → lauric acid [cytosol]. (No8), encoded by FABP7.
- 4.6296e-05 prot_Q01469 [extracellular] + pmet_HMR_0187 [extracellular] → lauric acid [cytosol]. (No9), encoded by FABP5.
- 4.6296e-05 prot_Q6P1M0 [extracellular] + pmet_HMR_0187 [extracellular] → lauric acid [cytosol]. (No10), encoded by SLC27A4.
- 4.6296e-05 prot_P51161 [extracellular] + pmet_HMR_0187 [extracellular] → lauric acid [cytosol]. (No11), encoded by FABP6.
- 4.6296e-05 prot_P15090 [extracellular] + pmet_HMR_0187 [extracellular] → lauric acid [cytosol]. (No12), encoded by FABP4.
- 4.6296e-05 prot_A6NFH5 [extracellular] + pmet_HMR_0187 [extracellular] → lauric acid [cytosol]. (No13), encoded by FABP12.
- 4.6296e-05 prot_Q0Z7S8 [extracellular] + pmet_HMR_0187 [extracellular] → lauric acid [cytosol]. (No14), encoded by FABP9.
- lignocerate → pmet_HMR_0330 in the extracellular. (arm), encoded by SLC27A6 or FABP3 or SLC27A1 or CD36 or SLC27A3 or FABP2 or FABP1 or FABP7 or FABP5 or SLC27A4 or FABP6 or FABP4 or FABP12 or FABP9.
- 4.6296e-05 prot_Q9Y2P4 [extracellular] + pmet_HMR_0330 [extracellular] → lignocerate [cytosol]. (No1), encoded by SLC27A6.
- ATP [cytosol] + H2O [cytosol] + lignocerate [cytosol] → ADP [cytosol] + lignocerate [extracellular] + Pi [cytosol]. HMR_0335, encoded by ABCA1.
- lignocerate + Na+ → pmet_HMR_8946 in the extracellular. (arm), encoded by SLC27A6 or SLC27A1 or SLC27A3 or SLC27A4.
- 4.6296e-05 prot_Q9Y2P4 [extracellular] + pmet_HMR_8946 [extracellular] → lignocerate [cytosol] + Na+ [cytosol]. (No1), encoded by SLC27A6.
- ATP [cytosol] + H2O [cytosol] + lignocerate [cytosol] → ADP [cytosol] + H+ [cytosol] + lignocerate [extracellular] + Pi [cytosol]. ATP-Binding Cassette (ABC) Tcdb:3.A.1.211.1, encoded by ABCA1.
- ATP [cytosol] + CoA [cytosol] + lignocerate [extracellular] → pmet_LGNCFATPtc [cytosol]. Lignocerate Transport by FATP (arm), encoded by SLC27A1 or SLC27A2.
- 4.6296e-05 prot_Q6PCB7 [extracellular] + pmet_LGNCFATPtc [cytosol] → AMP [cytosol] + PPi [cytosol] + tetracosanoyl-CoA [cytosol]. Lignocerate Transport by FATP (No1), encoded by SLC27A1.
- tetracosanoyl-CoA [cytosol] → tetracosanoyl-CoA [peroxisome]. HMR_3019, encoded by ABCD1.
- tetracosanoyl-CoA [peroxisome] → tetracosanoyl-CoA [cytosol]. (reversible), encoded by ABCD1.
- ATP [cytosol] + H2O [cytosol] + tetracosanoyl-CoA [cytosol] → ADP [cytosol] + H+ [cytosol] + Pi [cytosol] + tetracosanoyl-CoA [peroxisome]. Transport of Lignocericyl Coenzyme A from Cytosol to Peroxisome., encoded by ABCD1 or ABCD2.
- 0.0095785 prot_O14975 [extracellular] + pmet_LGNCFATPtc [cytosol] → AMP [cytosol] + PPi [cytosol] + tetracosanoyl-CoA [cytosol]. Lignocerate Transport by FATP (No2), encoded by SLC27A2.
- 4.6296e-05 prot_Q6PCB7 [extracellular] + pmet_HMR_8946 [extracellular] → lignocerate [cytosol] + Na+ [cytosol]. (No2), encoded by SLC27A1.
- 4.6296e-05 prot_Q5K4L6 [extracellular] + pmet_HMR_8946 [extracellular] → lignocerate [cytosol] + Na+ [cytosol]. (No3), encoded by SLC27A3.
- 4.6296e-05 prot_Q6P1M0 [extracellular] + pmet_HMR_8946 [extracellular] → lignocerate [cytosol] + Na+ [cytosol]. (No4), encoded by SLC27A4.
- 4.6296e-05 prot_P05413 [extracellular] + pmet_HMR_0330 [extracellular] → lignocerate [cytosol]. (No2), encoded by FABP3.
- 4.6296e-05 prot_Q6PCB7 [extracellular] + pmet_HMR_0330 [extracellular] → lignocerate [cytosol]. (No3), encoded by SLC27A1.
- 4.6296e-05 prot_P16671 [extracellular] + pmet_HMR_0330 [extracellular] → lignocerate [cytosol]. (No4), encoded by CD36.
- 4.6296e-05 prot_Q5K4L6 [extracellular] + pmet_HMR_0330 [extracellular] → lignocerate [cytosol]. (No5), encoded by SLC27A3.
- 4.6296e-05 prot_P12104 [extracellular] + pmet_HMR_0330 [extracellular] → lignocerate [cytosol]. (No6), encoded by FABP2.
- 4.6296e-05 prot_P07148 [extracellular] + pmet_HMR_0330 [extracellular] → lignocerate [cytosol]. (No7), encoded by FABP1.
- 4.6296e-05 prot_O15540 [extracellular] + pmet_HMR_0330 [extracellular] → lignocerate [cytosol]. (No8), encoded by FABP7.
- 4.6296e-05 prot_Q01469 [extracellular] + pmet_HMR_0330 [extracellular] → lignocerate [cytosol]. (No9), encoded by FABP5.
- 4.6296e-05 prot_Q6P1M0 [extracellular] + pmet_HMR_0330 [extracellular] → lignocerate [cytosol]. (No10), encoded by SLC27A4.
- 4.6296e-05 prot_P51161 [extracellular] + pmet_HMR_0330 [extracellular] → lignocerate [cytosol]. (No11), encoded by FABP6.
- 4.6296e-05 prot_P15090 [extracellular] + pmet_HMR_0330 [extracellular] → lignocerate [cytosol]. (No12), encoded by FABP4.
- 4.6296e-05 prot_A6NFH5 [extracellular] + pmet_HMR_0330 [extracellular] → lignocerate [cytosol]. (No13), encoded by FABP12.
- 4.6296e-05 prot_Q0Z7S8 [extracellular] + pmet_HMR_0330 [extracellular] → lignocerate [cytosol]. (No14), encoded by FABP9.
- linoleate → pmet_HMR_0396 in the extracellular. (arm), encoded by SLC27A6 or FABP3 or SLC27A1 or CD36 or SLC27A3 or FABP2 or FABP1 or FABP7 or FABP5 or SLC27A4 or FABP6 or FABP4 or FABP12 or FABP9.
- 4.6296e-05 prot_Q9Y2P4 [extracellular] + pmet_HMR_0396 [extracellular] → linoleate [cytosol]. (No1), encoded by SLC27A6.
- ATP [cytosol] + H2O [cytosol] + linoleate [cytosol] → ADP [cytosol] + linoleate [extracellular] + Pi [cytosol]. HMR_0399, encoded by ABCA1.
- ATP [cytosol] + CoA [cytosol] + linoleate [extracellular] + 4.6296e-05 prot_Q6P1M0 [extracellular] → AMP [cytosol] + linoleoyl-CoA [cytosol] + PPi [cytosol]. Uptake of Linoleic Acid (No1), encoded by SLC27A4.
- ATP [cytosol] + H2O [cytosol] + linoleoyl-CoA [cytosol] → ADP [cytosol] + H+ [cytosol] + linoleoyl-CoA [peroxisome] + Pi [cytosol]. ATP-Binding Cassette (ABC) Tcdb:3.A.1.203.3, encoded by ABCD1.
- ATP + H2O + linoleoyl-CoA → pmet_HMR_3013 in the cytosol. (arm), encoded by IDH3G or PDZD4 or ABCD1 or SLC6A8 or PNCK or DUSP9 or SSR4 or SRPK3 or BCAP31 or PLXNB3 or L1CAM.
- 2.8058e-05 prot_P51553 [extracellular] + pmet_HMR_3013 [cytosol] → ADP [cytosol] + linoleoyl-CoA [peroxisome] + Pi [cytosol]. (No1), encoded by IDH3G.
- 2.8058e-05 prot_Q76G19 [extracellular] + pmet_HMR_3013 [cytosol] → ADP [cytosol] + linoleoyl-CoA [peroxisome] + Pi [cytosol]. (No2), encoded by PDZD4.
- 2.8058e-05 prot_P33897 [extracellular] + pmet_HMR_3013 [cytosol] → ADP [cytosol] + linoleoyl-CoA [peroxisome] + Pi [cytosol]. (No3), encoded by ABCD1.
- 2.8058e-05 prot_P48029 [extracellular] + pmet_HMR_3013 [cytosol] → ADP [cytosol] + linoleoyl-CoA [peroxisome] + Pi [cytosol]. (No4), encoded by SLC6A8.
- 2.8058e-05 prot_Q6P2M8 [extracellular] + pmet_HMR_3013 [cytosol] → ADP [cytosol] + linoleoyl-CoA [peroxisome] + Pi [cytosol]. (No5), encoded by PNCK.
- 1.0767e-06 prot_Q99956 [extracellular] + pmet_HMR_3013 [cytosol] → ADP [cytosol] + linoleoyl-CoA [peroxisome] + Pi [cytosol]. (No6), encoded by DUSP9.
- 2.8058e-05 prot_P51571 [extracellular] + pmet_HMR_3013 [cytosol] → ADP [cytosol] + linoleoyl-CoA [peroxisome] + Pi [cytosol]. (No7), encoded by SSR4.
- 1.7361 prot_Q9UPE1 [extracellular] + pmet_HMR_3013 [cytosol] → ADP [cytosol] + linoleoyl-CoA [peroxisome] + Pi [cytosol]. (No8), encoded by SRPK3.
- 2.8058e-05 prot_P51572 [extracellular] + pmet_HMR_3013 [cytosol] → ADP [cytosol] + linoleoyl-CoA [peroxisome] + Pi [cytosol]. (No9), encoded by BCAP31.
- 2.8058e-05 prot_Q9ULL4 [extracellular] + pmet_HMR_3013 [cytosol] → ADP [cytosol] + linoleoyl-CoA [peroxisome] + Pi [cytosol]. (No10), encoded by PLXNB3.
- 2.8058e-05 prot_P32004 [extracellular] + pmet_HMR_3013 [cytosol] → ADP [cytosol] + linoleoyl-CoA [peroxisome] + Pi [cytosol]. (No11), encoded by L1CAM.
- ATP [cytosol] + H2O [cytosol] + linoleate [cytosol] → ADP [cytosol] + H+ [cytosol] + linoleate [extracellular] + Pi [cytosol]. ATP-Binding Cassette (ABC) Tcdb:3.A.1.211.1 (EC 1.3.3.6), encoded by ABCA1.
- 4.6296e-05 prot_P05413 [extracellular] + pmet_HMR_0396 [extracellular] → linoleate [cytosol]. (No2), encoded by FABP3.
- 4.6296e-05 prot_Q6PCB7 [extracellular] + pmet_HMR_0396 [extracellular] → linoleate [cytosol]. (No3), encoded by SLC27A1.
- 4.6296e-05 prot_P16671 [extracellular] + pmet_HMR_0396 [extracellular] → linoleate [cytosol]. (No4), encoded by CD36.
- 4.6296e-05 prot_Q5K4L6 [extracellular] + pmet_HMR_0396 [extracellular] → linoleate [cytosol]. (No5), encoded by SLC27A3.
- 4.6296e-05 prot_P12104 [extracellular] + pmet_HMR_0396 [extracellular] → linoleate [cytosol]. (No6), encoded by FABP2.
- 4.6296e-05 prot_P07148 [extracellular] + pmet_HMR_0396 [extracellular] → linoleate [cytosol]. (No7), encoded by FABP1.
- 4.6296e-05 prot_O15540 [extracellular] + pmet_HMR_0396 [extracellular] → linoleate [cytosol]. (No8), encoded by FABP7.
- 4.6296e-05 prot_Q01469 [extracellular] + pmet_HMR_0396 [extracellular] → linoleate [cytosol]. (No9), encoded by FABP5.
- 4.6296e-05 prot_Q6P1M0 [extracellular] + pmet_HMR_0396 [extracellular] → linoleate [cytosol]. (No10), encoded by SLC27A4.
- 4.6296e-05 prot_P51161 [extracellular] + pmet_HMR_0396 [extracellular] → linoleate [cytosol]. (No11), encoded by FABP6.
- 4.6296e-05 prot_P15090 [extracellular] + pmet_HMR_0396 [extracellular] → linoleate [cytosol]. (No12), encoded by FABP4.
- 4.6296e-05 prot_A6NFH5 [extracellular] + pmet_HMR_0396 [extracellular] → linoleate [cytosol]. (No13), encoded by FABP12.
- 4.6296e-05 prot_Q0Z7S8 [extracellular] + pmet_HMR_0396 [extracellular] → linoleate [cytosol]. (No14), encoded by FABP9.
- linolenate → pmet_HMR_0348 in the extracellular. (arm), encoded by SLC27A6 or FABP3 or SLC27A1 or CD36 or SLC27A3 or FABP2 or FABP1 or FABP7 or FABP5 or SLC27A4 or FABP6 or FABP4 or FABP12 or FABP9.
- 4.6296e-05 prot_Q9Y2P4 [extracellular] + pmet_HMR_0348 [extracellular] → linolenate [cytosol]. (No1), encoded by SLC27A6.
- ATP [cytosol] + H2O [cytosol] + linolenate [cytosol] → ADP [cytosol] + linolenate [extracellular] + Pi [cytosol]. HMR_0351, encoded by ABCA1.
- ATP [cytosol] + H2O [cytosol] + linolenate [cytosol] → ADP [cytosol] + H+ [cytosol] + linolenate [extracellular] + Pi [cytosol]. ATP-Binding Cassette (ABC) Tcdb:3.A.1.211.1, encoded by ABCA1.
- 4.6296e-05 prot_P05413 [extracellular] + pmet_HMR_0348 [extracellular] → linolenate [cytosol]. (No2), encoded by FABP3.
- 4.6296e-05 prot_Q6PCB7 [extracellular] + pmet_HMR_0348 [extracellular] → linolenate [cytosol]. (No3), encoded by SLC27A1.
- 4.6296e-05 prot_P16671 [extracellular] + pmet_HMR_0348 [extracellular] → linolenate [cytosol]. (No4), encoded by CD36.
- 4.6296e-05 prot_Q5K4L6 [extracellular] + pmet_HMR_0348 [extracellular] → linolenate [cytosol]. (No5), encoded by SLC27A3.
- 4.6296e-05 prot_P12104 [extracellular] + pmet_HMR_0348 [extracellular] → linolenate [cytosol]. (No6), encoded by FABP2.
- 4.6296e-05 prot_P07148 [extracellular] + pmet_HMR_0348 [extracellular] → linolenate [cytosol]. (No7), encoded by FABP1.
- 4.6296e-05 prot_O15540 [extracellular] + pmet_HMR_0348 [extracellular] → linolenate [cytosol]. (No8), encoded by FABP7.
- 4.6296e-05 prot_Q01469 [extracellular] + pmet_HMR_0348 [extracellular] → linolenate [cytosol]. (No9), encoded by FABP5.
- 4.6296e-05 prot_Q6P1M0 [extracellular] + pmet_HMR_0348 [extracellular] → linolenate [cytosol]. (No10), encoded by SLC27A4.
- 4.6296e-05 prot_P51161 [extracellular] + pmet_HMR_0348 [extracellular] → linolenate [cytosol]. (No11), encoded by FABP6.
- 4.6296e-05 prot_P15090 [extracellular] + pmet_HMR_0348 [extracellular] → linolenate [cytosol]. (No12), encoded by FABP4.
- 4.6296e-05 prot_A6NFH5 [extracellular] + pmet_HMR_0348 [extracellular] → linolenate [cytosol]. (No13), encoded by FABP12.
- 4.6296e-05 prot_Q0Z7S8 [extracellular] + pmet_HMR_0348 [extracellular] → linolenate [cytosol]. (No14), encoded by FABP9.
- margaric acid → pmet_HMR_0236 in the extracellular. (arm), encoded by SLC27A6 or FABP3 or SLC27A1 or CD36 or SLC27A3 or FABP2 or FABP1 or FABP7 or FABP5 or SLC27A4 or FABP6 or FABP4 or FABP12 or FABP9.
- 4.6296e-05 prot_Q9Y2P4 [extracellular] + pmet_HMR_0236 [extracellular] → margaric acid [cytosol]. (No1), encoded by SLC27A6.
- ATP [cytosol] + H2O [cytosol] + margaric acid [cytosol] → ADP [cytosol] + margaric acid [extracellular] + Pi [cytosol]. HMR 0239, encoded by ABCA1.
- 4.6296e-05 prot_P05413 [extracellular] + pmet_HMR_0236 [extracellular] → margaric acid [cytosol]. (No2), encoded by FABP3.
- 4.6296e-05 prot_Q6PCB7 [extracellular] + pmet_HMR_0236 [extracellular] → margaric acid [cytosol]. (No3), encoded by SLC27A1.
- 4.6296e-05 prot_P16671 [extracellular] + pmet_HMR_0236 [extracellular] → margaric acid [cytosol]. (No4), encoded by CD36.
- 4.6296e-05 prot_Q5K4L6 [extracellular] + pmet_HMR_0236 [extracellular] → margaric acid [cytosol]. (No5), encoded by SLC27A3.
- 4.6296e-05 prot_P12104 [extracellular] + pmet_HMR_0236 [extracellular] → margaric acid [cytosol]. (No6), encoded by FABP2.
- 4.6296e-05 prot_P07148 [extracellular] + pmet_HMR_0236 [extracellular] → margaric acid [cytosol]. (No7), encoded by FABP1.
- 4.6296e-05 prot_O15540 [extracellular] + pmet_HMR_0236 [extracellular] → margaric acid [cytosol]. (No8), encoded by FABP7.
- 4.6296e-05 prot_Q01469 [extracellular] + pmet_HMR_0236 [extracellular] → margaric acid [cytosol]. (No9), encoded by FABP5.
- 4.6296e-05 prot_Q6P1M0 [extracellular] + pmet_HMR_0236 [extracellular] → margaric acid [cytosol]. (No10), encoded by SLC27A4.
- 4.6296e-05 prot_P51161 [extracellular] + pmet_HMR_0236 [extracellular] → margaric acid [cytosol]. (No11), encoded by FABP6.
- 4.6296e-05 prot_P15090 [extracellular] + pmet_HMR_0236 [extracellular] → margaric acid [cytosol]. (No12), encoded by FABP4.
- 4.6296e-05 prot_A6NFH5 [extracellular] + pmet_HMR_0236 [extracellular] → margaric acid [cytosol]. (No13), encoded by FABP12.
- 4.6296e-05 prot_Q0Z7S8 [extracellular] + pmet_HMR_0236 [extracellular] → margaric acid [cytosol]. (No14), encoded by FABP9.
- cholesterol-ester pool [extracellular] → cholesterol-ester pool [lysosome]. HMR 0019, encoded by SCARB1.
- cholesterol-ester pool [lysosome] → cholesterol-ester pool [endoplasmic reticulum]. HMR 3597, no gene assigned.
- phytanic acid [extracellular] → phytanic acid [cytosol]. HMR_0440, no gene assigned.
- D-lactate [extracellular] + H+ [extracellular] → D-lactate [cytosol] + H+ [cytosol]. HMR_3858, encoded by SLC16A8 or SLC16A6 or SLC16A7 or SLC16A3 or SLC16A1 or SLC16A4 or SLC16A5.
- D-lactate [cytosol] + H+ [cytosol] → D-lactate [mitochondria] + H+ [mitochondria]. HMR_8513, encoded by SLC16A1.
- D-lactate [mitochondria] + H+ [mitochondria] → D-lactate [cytosol] + H+ [cytosol]. (reversible), encoded by SLC16A1.
- Na+ [extracellular] + pantothenate [extracellular] → Na+ [cytosol] + pantothenate [cytosol]. HMR_4721, encoded by SLC5A6.
- NH3 [cytosol] → NH3 [extracellular]. HMR_4873, encoded by RHAG.
- H2O [cytosol] → H2O [extracellular]. HMR_4885, encoded by AQP6 or SLC5A1 or AQP8 or AQP10 or AQP5 or AQP7 or AQP3 or AQP2 or AQP4 or AQP1 or AQP7B.
- O2 [cytosol] → O2 [extracellular]. HMR_4896, no gene assigned.
- 3 Na+ [extracellular] + Pi [extracellular] → 3 Na+ [cytosol] + Pi [cytosol]. HMR_4910, encoded by SLC17A2 or SLC17A3 or SLC17A1 or SLC34A1 or SLC17A4 or SLC34A2.
- 3 Na+ [extracellular] + 2 Pi [extracellular] → 3 Na+ [cytosol] + 2 Pi [cytosol]. HMR_4911, encoded by SLC20A1 or SLC20A2.
- 2 Na+ [extracellular] + Pi [extracellular] → 2 Na+ [cytosol] + Pi [cytosol]. HMR_4912, encoded by SLC20A1 or SLC20A2 or SLC34A3.
- CO2 [cytosol] → CO2 [extracellular]. HMR_4919, no gene assigned.
- 3 Na+ [extracellular] + succinate [extracellular] → 3 Na+ [cytosol] + succinate [cytosol]. HMR_4938, encoded by SLC13A3.
- 2 Na+ [extracellular] + succinate [extracellular] → 2 Na+ [cytosol] + succinate [cytosol]. HMR_4939, encoded by SLC13A2.
- glucosamine [extracellular] → glucosamine [cytosol]. HMR_4996, encoded by SLC2A1 or SLC2A2 or SLC2A4.
- ascorbate [extracellular] + Na+ [extracellular] → ascorbate [cytosol] + Na+ [cytosol]. HMR_5021, encoded by SLC23A2 or SLC23A1.
- NH4+ [cytosol] → NH4+ [extracellular]. HMR_5023, encoded by RHAG.
- LDL remnant [extracellular] → LDL remnant [lysosome]. HMR_5237, no gene assigned.
- chylomicron remnant [extracellular] → chylomicron remnant [lysosome]. HMR_5246, encoded by LDLR.
- ATP [cytosol] → ATP [extracellular]. HMR_5303, no gene assigned.
- aspartate [extracellular] + Na+ [extracellular] → aspartate [cytosol] + Na+ [cytosol]. HMR_5328, encoded by SLC1A3 or SLC1A6 or SLC1A1 or SLC1A2 or SLC25A20.
- H+ [extracellular] + Pi [extracellular] → H+ [cytosol] + Pi [cytosol]. HMR_5413, encoded by SLC20A1 or SLC20A2.
- H+ [cytosol] + Na+ [extracellular] → H+ [extracellular] + Na+ [cytosol]. HMR_5430, encoded by SLC9A3 or SLC9A1 or SLC9A2 or SLC9A5 or SLC9A4 or SLC9A9.
- K+ [cytosol] → K+ [extracellular]. HMR_5433, encoded by ABCC8 or ABCC9 or KCNJ8 or KCNJ11.
- aspartate [extracellular] + H+ [extracellular] + K+ [cytosol] + 3 Na+ [extracellular] → aspartate [cytosol] + H+ [cytosol] + K+ [extracellular] + 3 Na+ [cytosol]. HMR_5447, encoded by SLC1A3 or SLC1A6 or SLC1A1 or SLC1A2 or SLC1A7.
- 2 Na+ [extracellular] + taurine [extracellular] → 2 Na+ [cytosol] + taurine [cytosol]. HMR_5451, encoded by SLC6A6.
- citrate [extracellular] + Na+ [extracellular] → citrate [cytosol] + Na+ [cytosol]. HMR_5994, encoded by SLC13A2 or SLC13A5.
- citrate [extracellular] + 2 Na+ [extracellular] → citrate [cytosol] + 2 Na+ [cytosol]. HMR_5995, encoded by SLC13A2.
- citrate [extracellular] + 3 Na+ [extracellular] → citrate [cytosol] + 3 Na+ [cytosol]. HMR_5996, encoded by SLC7A6 or SLC13A3.
- citrate [extracellular] + 4 Na+ [extracellular] → citrate [cytosol] + 4 Na+ [cytosol]. HMR_5997, encoded by SLC13A5.
- Na+ [extracellular] + Pi [extracellular] → Na+ [cytosol] + Pi [cytosol]. HMR_6057, encoded by SLC17A1.
- ascorbate [extracellular] + 2 Na+ [extracellular] → ascorbate [cytosol] + 2 Na+ [cytosol]. HMR_6275, encoded by SLC23A2 or SLC23A1.
- ATP [cytosol] + H2O [cytosol] + lipoic acid [extracellular] + 2 Na+ [extracellular] → ADP [cytosol] + lipoic acid [cytosol] + 2 Na+ [cytosol] + Pi [cytosol]. HMR_6406, encoded by SLC5A6.
- gamma-tocotrienol [extracellular] → gamma-tocotrienol [cytosol]. HMR_6439, no gene assigned.
- gamma-tocotrienol [cytosol] → gamma-tocotrienol [endoplasmic reticulum]. HMR_6440, no gene assigned.
- gamma-tocotrienol [endoplasmic reticulum] → gamma-tocotrienol [cytosol]. (reversible), no gene assigned.
- retinol [extracellular] → retinol [cytosol]. HMR_6628, encoded by RBP2 or RBP1 or STRA6 or RBP4.
- retinol [cytosol] → retinol [endoplasmic reticulum]. HMR 6629, no gene assigned.
- retinol [endoplasmic reticulum] → retinol [cytosol]. (reversible), no gene assigned.
- benzo[a]pyrene [extracellular] → benzo[a]pyrene [cytosol]. HMR_7109, no gene assigned.
- naphthalene [extracellular] → naphthalene [cytosol]. HMR_7111, no gene assigned.
- aflatoxin B1 [extracellular] → aflatoxin B1 [cytosol]. HMR_7113, no gene assigned.
- trichloroethene [extracellular] → trichloroethene [cytosol]. HMR_7115, no gene assigned.
- bromobenzene [extracellular] → bromobenzene [cytosol]. HMR_7117, no gene assigned.
- 7,12-dimethylbenz[a]anthracene [extracellular] → 7,12-dimethylbenz[a]anthracene [cytosol]. HMR_7119, no gene assigned.
- 4-(n-nitrosomethylamino)-1-(3-pyridyl)-1-butanone [extracellular] → 4-(n-nitrosomethylamino)-1-(3-pyridyl)-1-butanone [cytosol]. HMR_7121, no gene assigned.
- 1-nitronaphthalene [extracellular] → 1-nitronaphthalene [cytosol]. HMR_7123, no gene assigned.
- 1,1-dichloroethylene [extracellular] → 1,1-dichloroethylene [cytosol]. HMR_7125, no gene assigned.
- 1,2-dibromoethane [extracellular] → 1,2-dibromoethane [cytosol]. HMR_7127, no gene assigned.
- chondroitin sulfate A (GalNAc4S-GlcA) proteoglycan [Golgi apparatus] → chondroitin sulfate A (GalNAc4S-GlcA) proteoglycan [extracellular]. HMR_7499, encoded by SLC29A2.
- chondroitin sulfate A (GalNAc4S-GlcA) proteoglycan [extracellular] → chondroitin sulfate A (GalNAc4S-GlcA) proteoglycan [lysosome]. HMR_7500, no gene assigned.
- 3 5-hydroxy-L-tryptophan [cytosol] + 2 ATP [cytosol] + 2 H2O [cytosol] → 3 5-hydroxy-L-tryptophan [extracellular] + 2 ADP [cytosol] + 2 Pi [cytosol]. HMR_7634, encoded by SLC18A1 or SLC18A2.
- D-aspartate [extracellular] + H+ [extracellular] + K+ [cytosol] + 3 Na+ [extracellular] → D-aspartate [cytosol] + H+ [cytosol] + K+ [extracellular] + 3 Na+ [cytosol]. HMR_7639, encoded by SLC1A3 or SLC1A6 or SLC1A1 or SLC1A2 or SLC1A7.
- D-aspartate [cytosol] → D-aspartate [peroxisome]. HMR_7640, no gene assigned.
- D-aspartate [peroxisome] → D-aspartate [cytosol]. (reversible), no gene assigned.
- biotin [extracellular] + H+ [extracellular] → biotin [cytosol] + H+ [cytosol]. HMR_7666, encoded by SLC16A1.
- ATP [cytosol] + biotin [extracellular] + H2O [cytosol] + 2 Na+ [extracellular] → ADP [cytosol] + biotin [cytosol] + 2 Na+ [cytosol] + Pi [cytosol]. HMR_7667, encoded by SLC5A6.
- cys-gly [extracellular] + 2 H+ [extracellular] → cys-gly [cytosol] + 2 H+ [cytosol]. HMR_7680, encoded by SLC15A1 or SLC15A2.
- Na+ [extracellular] + selenate [extracellular] → Na+ [cytosol] + selenate [cytosol]. HMR_7904, encoded by SLC13A1.
- acetone [extracellular] + H+ [extracellular] → acetone [cytosol] + H+ [cytosol]. HMR_8364, encoded by SLC16A7 or SLC16A3 or SLC16A1.
- acetone [cytosol] + H+ [inner mitochondria] → acetone [mitochondria] + H+ [mitochondria]. HMR_8365, encoded by SLC16A1.
- aquacob(III)alamin [extracellular] → aquacob(III)alamin [cytosol]. HMR_8612, no gene assigned.
- 3 Na+ [extracellular] + selenate [extracellular] → 3 Na+ [cytosol] + selenate [cytosol]. HMR_8732, encoded by SLC13A1.
- D-tagatose [extracellular] → D-tagatose [cytosol]. HMR_8760, no gene assigned.
- 3 Na+ [extracellular] + thiosulfate [extracellular] → 3 Na+ [cytosol] + thiosulfate [cytosol]. HMR_8853, encoded by SLC13A1.
- lactose [Golgi apparatus] → lactose [cytosol]. HMR_8913, no gene assigned.
- lactose [cytosol] → lactose [lysosome]. HMR_8763, no gene assigned.
- lactose [lysosome] → lactose [cytosol]. (reversible), no gene assigned.
- Na+ [extracellular] + NH3 [cytosol] → Na+ [cytosol] + NH3 [extracellular]. HMR_8925, encoded by SLC9A3 or SLC9A1 or SLC9A2.
- D-proline [extracellular] + H+ [extracellular] → D-proline [cytosol] + H+ [cytosol]. HMR_8929, encoded by SLC36A1.
- ATP [cytosol] + H2O [cytosol] + 2 Na+ [extracellular] + pantothenate [extracellular] → ADP [cytosol] + 2 Na+ [cytosol] + pantothenate [cytosol] + Pi [cytosol]. HMR_8930, encoded by SLC5A6.
- 2 Na+ [extracellular] + pantothenate [extracellular] → 2 Na+ [cytosol] + pantothenate [cytosol]. HMR_9607, encoded by SLC5A6.
- lipoic acid [extracellular] + 2 Na+ [extracellular] → lipoic acid [cytosol] + 2 Na+ [cytosol]. HMR 9608, encoded by SLC5A6.
- biotin [extracellular] + 2 Na+ [extracellular] → biotin [cytosol] + 2 Na+ [cytosol]. HMR 9609, encoded by SLC5A6.
- Na+ [extracellular] + succinate [extracellular] → Na+ [cytosol] + succinate [cytosol]. Na+/succinate symporter, encoded by SLC13A2.
- acyl-CoA-CL pool [cytosol] → acyl-CoA-CL pool [mitochondria]. HMR_0578, no gene assigned.
- 11-deoxycortisol [cytosol] → 11-deoxycortisol [mitochondria]. HMR_1994, no gene assigned.
- 11-deoxycorticosterone [cytosol] → 11-deoxycorticosterone [mitochondria]. HMR_2008, no gene assigned.
- vitamin D3 [cytosol] + H+ [inner mitochondria] → H+ [mitochondria] + vitamin D3 [mitochondria]. HMR_2116, encoded by FOSL1.
- protoporphyrinogen IX [cytosol] → protoporphyrinogen IX [mitochondria]. HMR_4754, encoded by ABCB6.
- H2O [cytosol] → H2O [mitochondria]. HMR_4888, encoded by AQP8.
- CoA [cytosol] → CoA [mitochondria]. HMR_4914, encoded by SLC25A16.
- NH4+ [cytosol] → NH4+ [mitochondria]. HMR_5022, encoded by RHAG or RHBG or RHCG.
- guanosine [mitochondria] → guanosine [cytosol]. HMR_5036, encoded by SLC29A1.
- guanosine [cytosol] → guanosine [extracellular]. HMR_5037, encoded by SLC29A1 or SLC29A2.
- guanosine [extracellular] + Na+ [extracellular] → guanosine [cytosol] + Na+ [cytosol]. HMR_5129, encoded by SLC28A2 or SLC28A3.
- guanosine [cytosol] → guanosine [lysosome]. HMR_7729, encoded by SLC29A3.
- guanosine [lysosome] → guanosine [cytosol]. (reversible), encoded by SLC29A3.
- guanosine [cytosol] + H+ [cytosol] → guanosine [extracellular] + H+ [extracellular]. Guanosine Transport in via Proton Symport Reversible (reversible), encoded by SLC28A3.
- guanosine [extracellular] + 2 Na+ [extracellular] → guanosine [cytosol] + 2 Na+ [cytosol]. HMR_6360, encoded by SLC28A3.
- guanosine [extracellular] + H+ [extracellular] → guanosine [cytosol] + H+ [cytosol]. Guanosine Transport in via Proton Symport Reversible, encoded by SLC28A3.
- guanosine [extracellular] → guanosine [cytosol]. (reversible), encoded by SLC29A1 or SLC29A2.
- Pi [cytosol] + H+ [inner mitochondria] → H+ [mitochondria] + Pi [mitochondria]. HMR_5043, encoded by SLC25A3.
- mitoApo-[ACP] [cytosol] → mitoApo-[ACP] [mitochondria]. HMR_5222, no gene assigned.
- STAR [mitochondria] → STAR [cytosol]. HMR_5225, no gene assigned.
- ADP [cytosol] + ATP [mitochondria] → ADP [mitochondria] + ATP [cytosol]. HMR_6328, encoded by SLC25A5 or SLC25A4 or ENSG00000169100.
- ATP [mitochondria] + dATP [cytosol] → ATP [cytosol] + dATP [mitochondria]. HMR_6338, encoded by SLC25A19.
- ATP [mitochondria] + dGTP [cytosol] → ATP [cytosol] + dGTP [mitochondria]. HMR_6339, encoded by SLC25A19.
- ATP [mitochondria] + dUTP [cytosol] → ATP [cytosol] + dUTP [mitochondria]. HMR_6340, encoded by SLC25A19.
- ADP [mitochondria] + dATP [cytosol] → ADP [cytosol] + dATP [mitochondria]. HMR_6341, encoded by SLC25A19.
- ADP [mitochondria] + dGTP [cytosol] → ADP [cytosol] + dGTP [mitochondria]. HMR_6342, encoded by SLC25A19.
- ADP [mitochondria] + dUTP [cytosol] → ADP [cytosol] + dUTP [mitochondria]. HMR_6343, encoded by SLC25A19.
- Pi [mitochondria] + sn-glycerol-3-phosphate [cytosol] → Pi [cytosol] + sn-glycerol-3-phosphate [mitochondria]. HMR_6389, encoded by SLC37A1.
- 13-carboxy-alpha-tocotrienol [cytosol] → 13-carboxy-alpha-tocotrienol [mitochondria]. HMR_6431, no gene assigned.
- 13-carboxy-gamma-tocotrienol [cytosol] → 13-carboxy-gamma-tocotrienol [mitochondria]. HMR_6446, no gene assigned.
- gamma-carboxyethyl-hydroxychroman [mitochondria] → gamma-carboxyethyl-hydroxychroman [cytosol]. HMR_6454, no gene assigned.
- 13-carboxy-gamma-tocopherol [cytosol] → 13-carboxy-gamma-tocopherol [mitochondria]. HMR_6469, no gene assigned.
- 13-carboxy-alpha-tocopherol [cytosol] → 13-carboxy-alpha-tocopherol [mitochondria]. HMR_6481, no gene assigned.
- H+ [inner mitochondria] → H+ [mitochondria]. HMR_7638, encoded by SLC25A14 or UCP1 or SLC25A27 or UCP3 or UCP2.
- succinyl-CoA [cytosol] + H+ [inner mitochondria] → H+ [mitochondria] + succinyl-CoA [mitochondria]. HMR 7757, encoded by DBI.
- SAH [cytosol] + SAM [mitochondria] → SAH [mitochondria] + SAM [cytosol]. HMR_7769, encoded by SLC25A26.
- ATP [mitochondria] + dTTP [cytosol] → ATP [cytosol] + dTTP [mitochondria]. HMR_7833, encoded by SLC25A19.